Degradation of aromatic compounds - Bifidobacterium animalis subsp. lactis CNCM I-2494
KEGG pathway bnm01220
Organism: Bifidobacterium animalis subsp. lactis CNCM I-2494 (Prokaryotes > Bacteria > Actinomycetota > Bifidobacterium)
Genes are placed on KEGG's reference pathway by orthology. The organism may not use every step.
Only part of this genome's gene assignments is listed here.
Class: Pathway map

Reactions:
* Acetaldehyde => Acetyl-CoA. Acetaldehyde + CoA + NAD+ <=> Acetyl-CoA + NADH + H+ (R00228, EC 1.2.1.10). Catalysed by acetaldehyde dehydrogenase / alcohol dehydrogenase: BALAC2494_00754.
* 2-Carboxy-2,5-dihydro-5-oxofuran-2-acetate => 2-Oxo-2,3-dihydrofuran-5-acetate. 2-Carboxy-2,5-dihydro-5-oxofuran-2-acetate <=> 2-Oxo-2,3-dihydrofuran-5-acetate + CO2 (R03470, EC 4.1.1.44). Catalysed by 4-carboxymuconolactone decarboxylase: BALAC2494_00269, BALAC2494_01887.
* 1-Hydroxymethylnaphthalene => 1-Naphthaldehyde. 1-Hydroxymethylnaphthalene + NAD+ <=> 1-Naphthaldehyde + NADH + H+ (R06917, EC 1.1.1.1). Catalysed by acetaldehyde dehydrogenase / alcohol dehydrogenase: BALAC2494_00754.
* (2-Naphthyl)methanol => 2-Naphthaldehyde. (2-Naphthyl)methanol + NAD+ <=> 2-Naphthaldehyde + NADH + H+ (R06927, EC 1.1.1.1). Catalysed by acetaldehyde dehydrogenase / alcohol dehydrogenase: BALAC2494_00754.
